filtered-Reactions.tbl (DriesClose/Validation-PaRMMoSaHN): salidroside biosynthesis
Organism: an organism or community that the file does not name
35 reactions and 11 genes.

reaction | equation | compartment | EC | gene rule | PMID
rxn00543_c0: Ethanol:NAD+ oxidoreductase | NAD + Ethanol ⇌ H+ + NADH + Acetaldehyde | cytosol | 1.1.1.1 | KMAKEL_11665 | -
rxn00763_c0: Glycerol:NAD+ oxidoreductase | NAD + Glycerol ⇌ H+ + NADH + D-Glyceraldehyde | cytosol | 1.1.1.1 | KMAKEL_02950 or KMAKEL_11665 or KMAKEL_13125 | -
rxn01530_c0: Retinol:NAD+ oxidoreductase | NAD + Retinol ⇌ H+ + NADH + Retinal | cytosol | 1.1.1.1 | KMAKEL_11665 | -
rxn01564_c0: Tryptamine:oxygen oxidoreductase(deaminating)(flavin-containing) | H2O + O2 + Tryptamine → H2O2 + NH3 + Indoleacetaldehyde | cytosol | 1.4.3.4, 1.4.3.9 | KMAKEL_01480 or KMAKEL_12490 or KMAKEL_17950 or KMAKEL_21460 | -
rxn01710_c0: Propane-1,3-diol:NAD+ 1-oxidoreductase | H+ + NADH + Propanal ⇌ NAD + Optal | cytosol | 1.1.1.1 | KMAKEL_07150 or KMAKEL_11665 or KMAKEL_13690 or KMAKEL_18435 or KMAKEL_18440 | -
rxn01715_c0: Tyramine:oxygen oxidoreductase(deaminating)(flavin-containing) | H2O + O2 + Tyramine → H2O2 + NH3 + 4-Hydroxyphenylacetaldehyde | cytosol | 1.4.3.4, 1.4.3.9 | KMAKEL_01480 or KMAKEL_12490 or KMAKEL_17950 or KMAKEL_21460 | -
rxn02996_c0: 4-Hydroxyphenylethanol:NAD+ oxidoreductase | NAD + Tyrosol ⇌ H+ + NADH + 4-Hydroxyphenylacetaldehyde | cytosol | 1.1.1.1 | KMAKEL_11665 | -
rxn01833_c0: Aminoacetone:oxygen oxidoreductase(deaminating)(flavin-containing) | H2O + O2 + Aminoacetone → H2O2 + NH3 + 2-Oxopropanal | cytosol | 1.4.3.4, 1.4.3.9 | KMAKEL_01480 or KMAKEL_12490 or KMAKEL_17950 or KMAKEL_21460 | -
rxn01836_c0: 4-[(1R)-2-Amino-1-hydroxyethyl]-1,2-benzenediol:oxygen oxidoreductase(deaminating)(flavin-containing) | H2O + O2 + Arterenol → H2O2 + NH3 + 3,4-Dihydroxymandelaldehyde | cytosol | 1.4.3.4, 1.4.3.9 | KMAKEL_01480 or KMAKEL_12490 or KMAKEL_17950 or KMAKEL_21460 | -
rxn03333_c0: 3,4-Dihydroxyphenylethyleneglycol:NAD+ oxidoreductase | NAD + 3,4-Dihydroxyphenylethyleneglycol ⇌ H+ + NADH + 3,4-Dihydroxymandelaldehyde | cytosol | 1.1.1.1 | KMAKEL_11665 | -
rxn01902_c0: Phenylethylalcohol:NAD+ oxidoreductase | NAD + 2-phenylethanol ⇌ H+ + NADH + alpha-Tolualdehyde | cytosol | 1.1.1.1 | KMAKEL_11665 | -
rxn01903_c0: Phenethylamine:oxygen oxidoreductase (deaminating) | H2O + O2 + Phenethylamine → H2O2 + NH3 + alpha-Tolualdehyde | cytosol | 1.4.3.4, 1.4.3.9 | KMAKEL_01480 or KMAKEL_12490 or KMAKEL_17950 or KMAKEL_21460 | -
rxn02081_c0: 5-Hydroxytryptamine:oxygen oxidoreductase(deaminating)(flavin-containing) | H2O + O2 + Serotonin → H2O2 + NH3 + 5-Hydroxyindoleacetaldehyde | cytosol | 1.4.3.4, 1.4.3.9 | KMAKEL_01480 or KMAKEL_12490 or KMAKEL_17950 or KMAKEL_21460 | -
rxn02087_c0: 4-[(1R)-1-Hydroxy-2-(methylamino)ethyl]-1,2-benzenediol:oxygen oxidoreductase(deaminating)(flavin-containing) | H2O + O2 + L-Adrenaline → H2O2 + 3,4-Dihydroxymandelaldehyde + Methanamine | cytosol | 1.4.3.4, 1.4.3.9 | KMAKEL_01480 or KMAKEL_12490 or KMAKEL_17950 or KMAKEL_21460 | -
rxn02826_c0: N-Acetylputrescine:oxygen oxidoreductase(deaminating)(flavin-containing) | H2O + O2 + N-Acetylputrescine → H2O2 + NH3 + N4-Acetylaminobutanal | cytosol | 1.4.3.4, 1.4.3.9 | KMAKEL_01480 or KMAKEL_12490 or KMAKEL_17950 or KMAKEL_21460 | -
rxn02993_c0: 4-(2-Aminoethyl)-1,2-benzenediol:oxygen oxidoreductase(deaminating)(flavin-containing) | H2O + O2 + Dopamine → H2O2 + NH3 + Protocatechuatealdehyde | cytosol | 1.4.3.4, 1.4.3.9 | KMAKEL_01480 or KMAKEL_12490 or KMAKEL_17950 or KMAKEL_21460 | -
rxn03195_c0: N-Methylhistamine:oxygen oxidoreductase (deaminating) (copper-containing) | H2O + O2 + 3-Methylhistamine → H2O2 + NH3 + Methylimidazoleacetaldehyde | cytosol | 1.4.3.4, 1.4.3.9 | KMAKEL_01480 or KMAKEL_12490 or KMAKEL_17950 or KMAKEL_21460 | -
rxn03282_c0: rxn03282 | NAD + 5beta-Cholestane-3alpha,7alpha,26-triol ⇌ H+ + NADH + 3alpha,7alpha-Dihydroxy-5beta-cholestan-26-al | cytosol | 1.1.1.1 | KMAKEL_11665 | -
rxn03342_c0: 3-Methoxytyramine:oxygen oxidoreductase (deaminating) (copper-containing) | H2O + O2 + 3-Methoxytyramine → H2O2 + NH3 + 3-Methoxy-4-hydroxyphenylacetaldehyde | cytosol | 1.4.3.4, 1.4.3.9 | KMAKEL_01480 or KMAKEL_12490 or KMAKEL_17950 or KMAKEL_21460 | -
rxn03345_c0: L-Normetanephrine:oxygen oxidoreductase (deaminating) (copper-containing) | H2O + O2 + L-Normetanephrine → H2O2 + NH3 + 3-Methoxy-4-hydroxyphenylglycolaldehyde | cytosol | 1.4.3.4, 1.4.3.9 | KMAKEL_01480 or KMAKEL_12490 or KMAKEL_17950 or KMAKEL_21460 | -
rxn03346_c0: L-Metanephrine:oxygen oxidoreductase (deaminating) (flavin-containing) | H2O + O2 + L-Metanephrine → H2O2 + Methanamine + 3-Methoxy-4-hydroxyphenylglycolaldehyde | cytosol | 1.4.3.4, 1.4.3.9 | KMAKEL_01480 or KMAKEL_12490 or KMAKEL_17950 or KMAKEL_21460 | -
rxn03358_c0: 3-Hydroxykynurenamine:oxygen oxidoreductase(deaminating)(flavin-containing) | O2 + 3-Hydroxykynurenamine → H2O2 + NH3 + Quinoline-4,8-diol | cytosol | 1.4.3.4, 1.4.3.9 | KMAKEL_01480 or KMAKEL_12490 or KMAKEL_17950 or KMAKEL_21460 | -
rxn03359_c0: 5-Hydroxykynurenamine:oxygen oxidoreductase(deaminating)(flavin-containing) | O2 + 5-Hydroxykynurenamine → H2O2 + NH3 + Quinoline-4,6-diol | cytosol | 1.4.3.4, 1.4.3.9 | KMAKEL_01480 or KMAKEL_12490 or KMAKEL_17950 or KMAKEL_21460 | -
rxn03955_c0: 3-Methylbutanol:NAD(P) oxidoreductase | NAD + Isoamyl alcohol ⇌ H+ + NADH + 3-Methylbutanal | cytosol | 1.1.1.1 | KMAKEL_11665 | -
rxn04726_c0: 1-hydroxymethylnaphthalene:NAD+ oxidoreductase | NAD + 1-Naphthalenemethanol ⇌ H+ + NADH + 1-Naphthaldehyde | cytosol | 1.1.1.1 | KMAKEL_11665 | -
rxn04736_c0: (2-naphthyl)methanol:NAD+ oxidoreductase | NAD + (2-Naphthyl)methanol ⇌ H+ + NADH + 2-Naphthaldehyde | cytosol | 1.1.1.1 | KMAKEL_11665 | -
rxn04908_c0: Trichloroethanol:NAD+ oxidoreductase | H+ + NADH + Chloral hydrate → H2O + NAD + Trichloroethanol | cytosol | 1.1.1.1 | KMAKEL_11665 | -
rxn11809_c0: alcophosphamide:NAD+ oxidoreductase | H+ + NADH + Aldophosphamide ⇌ NAD + Alcophosphamide | cytosol | 1.1.1.1 | KMAKEL_11665 | -
rxn11834_c0: 2-phenyl-1,3-propanediol monocarbamate:NAD+ oxidoreductase | NAD + 2-Phenyl-1,3-propanediol monocarbamate ⇌ H+ + NADH + 3-Carbamoyl-2-phenylpropionaldehyde | cytosol | 1.1.1.1 | KMAKEL_11665 | -
rxn11838_c0: 4-hydroxy-5-phenyltetrahydro-1,3-oxazin-2-one:NAD+ oxidoreductase | NAD + 4-Hydroxy-5-phenyltetrahydro-1,3-oxazin-2-one ⇌ H+ + NADH + 5-Phenyl-1,3-oxazinane-2,4-dione | cytosol | 1.1.1.1 | KMAKEL_11665 | -
rxn11875_c0: didemethylcitalopram:oxygen oxidoreductase(deaminating)(flavin-containing) | H2O + O2 + Didemethylcitalopram → H2O2 + NH3 + Citalopram aldehyde | cytosol | 1.4.3.4, 1.4.3.9 | KMAKEL_01480 or KMAKEL_12490 or KMAKEL_17950 or KMAKEL_21460 | -
rxn12038_c0: Citalopram:oxygen oxidoreductase(deaminating)(flavin-containing) | H2O + O2 + Citalopram → H2O2 + Citalopram aldehyde + (CH3)2NH | cytosol | 1.4.3.4, 1.4.3.9 | KMAKEL_01480 or KMAKEL_12490 or KMAKEL_17950 or KMAKEL_21460 | -
rxn12039_c0: Demethylcitalopram:oxygen oxidoreductase(deaminating)(flavin-containing) | H2O + O2 + Demethylcitalopram → H2O2 + Methanamine + Citalopram aldehyde | cytosol | 1.4.3.4, 1.4.3.9 | KMAKEL_01480 or KMAKEL_12490 or KMAKEL_17950 or KMAKEL_21460 | -
rxn14054_c0: trans-3-Chloro-2-propene-1-ol:NAD+ oxidoreductase | NAD + trans-3-Chloro-2-propene-1-ol ⇌ H+ + NADH + 3-Chloroallyl aldehyde | cytosol | 1.1.1.1 | KMAKEL_11665 | -
rxn14089_c0: cis-3-Chloro-2-propene-1-ol:NAD+ oxidoreductase | NAD + cis-3-Chloro-2-propene-1-ol ⇌ H+ + NADH + cis-3-Chloroallyl aldehyde | cytosol | 1.1.1.1 | KMAKEL_11665 | -